A KEGG organism pathway
Organism: Pseudomonas putida NBRC 14164 (Prokaryotes > Bacteria > other Gammaproteobacteria > Pseudomonas)
Derived from the reference map by orthology, which does not show that the pathway is active here.

## Reaction sequence 1 (genes listed for only part of it)
1) Phenylacetic acid => Phenylacetyl-CoA. ATP + Phenylacetic acid + CoA <=> AMP + Diphosphate + Phenylacetyl-CoA (R02539, EC 6.2.1.30). Catalysed by phenylacetate-CoA ligase: paaK (PP4_26040).
2) Phenylacetyl-CoA => 2-(1,2-Epoxy-1,2-dihydrophenyl)acetyl-CoA. Phenylacetyl-CoA + Oxygen + NADPH + H+ <=> 2-(1,2-Epoxy-1,2-dihydrophenyl)acetyl-CoA + H2O + NADP+ (R09838, EC 1.14.13.149). Catalysed by ring-1,2-phenylacetyl-CoA epoxidase subunit PaaA: paaA (PP4_26030); ring-1,2-phenylacetyl-CoA epoxidase subunit PaaB: paaB (PP4_26020); ring-1,2-phenylacetyl-CoA epoxidase subunit PaaC: paaC (PP4_26010); ring-1,2-phenylacetyl-CoA epoxidase subunit PaaD: paaD (PP4_26000); ring-1,2-phenylacetyl-CoA epoxidase subunit PaaE: paaE (PP4_25990).
3) 2-(1,2-Epoxy-1,2-dihydrophenyl)acetyl-CoA <=> 2-Oxepin-2(3H)-ylideneacetyl-CoA (R09837, EC 5.3.3.18). Catalysed by 2-(1,2-epoxy-1,2-dihydrophenyl)acetyl-CoA isomerase: PP4_20960, paaG (PP4_26080).
4) 2-Oxepin-2(3H)-ylideneacetyl-CoA => 3-Oxo-5,6-dehydrosuberyl-CoA semialdehyde. 2-Oxepin-2(3H)-ylideneacetyl-CoA + H2O <=> 3-Oxo-5,6-dehydrosuberyl-CoA semialdehyde (R09836, EC 3.3.2.12). Catalysed by oxepin-CoA hydrolase / 3-oxo-5,6-dehydrosuberyl-CoA semialdehyde dehydrogenase: paaZ (PP4_25950).
5) 3-Oxo-5,6-dehydrosuberyl-CoA semialdehyde => 3-Oxo-5,6-dehydrosuberyl-CoA. 3-Oxo-5,6-dehydrosuberyl-CoA semialdehyde + NADP+ + H2O <=> 3-Oxo-5,6-dehydrosuberyl-CoA + NADPH + H+ (R09820, EC 1.2.1.91). Catalysed by oxepin-CoA hydrolase / 3-oxo-5,6-dehydrosuberyl-CoA semialdehyde dehydrogenase: paaZ.
6) 3-Oxo-5,6-dehydrosuberyl-CoA => 5-Carboxy-2-pentenoyl-CoA. 3-Oxo-5,6-dehydrosuberyl-CoA + CoA <=> 5-Carboxy-2-pentenoyl-CoA + Acetyl-CoA (R09839, EC 2.3.1.223). Catalysed by 2-(1,2-epoxy-1,2-dihydrophenyl)acetyl-CoA isomerase: PP4_20960, paaG.
7) 5-Carboxy-2-pentenoyl-CoA => (3S)-3-Hydroxyadipyl-CoA. 5-Carboxy-2-pentenoyl-CoA + H2O <=> (3S)-3-Hydroxyadipyl-CoA (R06942, EC 4.2.1.17). Catalysed by enoyl-CoA hydratase: paaF (PP4_26090), dcaE (PP4_27160), PP4_35980.
8) (3S)-3-Hydroxyadipyl-CoA => 3-Oxoadipyl-CoA. (3S)-3-Hydroxyadipyl-CoA + NAD+ <=> 3-Oxoadipyl-CoA + NADH + H+ (R06941, EC 1.1.1.157). Catalysed by 3-hydroxybutyryl-CoA dehydrogenase: PP4_20330, paaH (PP4_26070).
9) 3-Oxoadipyl-CoA => Succinyl-CoA. Reaction R00829. No gene is listed for this step.

## Further reactions
trans-3-Hydroxycinnamate => trans-2,3-Dihydroxycinnamate. trans-3-Hydroxycinnamate + Oxygen + NADH + H+ <=> trans-2,3-Dihydroxycinnamate + H2O + NAD+ (R06787, EC 1.14.13.127). Catalysed by 3-(3-hydroxy-phenyl)propionate hydroxylase: PP4_19460.
3-(3-Hydroxyphenyl)propanoic acid => 3-(2,3-Dihydroxyphenyl)propanoate. 3-(3-Hydroxyphenyl)propanoic acid + Oxygen + NADH + H+ <=> 3-(2,3-Dihydroxyphenyl)propanoate + H2O + NAD+ (R06786, EC 1.14.13.127). Catalysed by 3-(3-hydroxy-phenyl)propionate hydroxylase: PP4_19460.
Phenylacetyl-CoA => Phenylacetic acid. Phenylacetyl-CoA + H2O <=> Phenylacetic acid + CoA (R09840, EC 3.1.2.-). Catalysed by acyl-CoA thioesterase: paaI (PP4_26060).
Phenylpyruvate <=> L-Phenylalanine. L-Phenylalanine + 2-Oxoglutarate <=> Phenylpyruvate + L-Glutamate (R00694, EC 2.6.1.1, 2.6.1.57, 2.6.1.9). Catalysed by aspartate aminotransferase: aspB (PP4_20640), aspB (PP4_26470); histidinol-phosphate aminotransferase: hisC (PP4_43410); aromatic-amino-acid transaminase: tyrB (PP4_22370), tyrB (PP4_38590).
D-Phenylalanine => Phenylpyruvate. D-Phenylalanine + H2O + Quinone <=> Phenylpyruvate + Ammonia + Hydroquinone (R01374, EC 1.4.5.1). Catalysed by D-amino-acid dehydrogenase: PP4_14550, dadA (PP4_53350).
Phenylpyruvate => 2-Hydroxyphenylacetate. Phenylpyruvate + Oxygen <=> 2-Hydroxyphenylacetate + CO2 (R01372, EC 1.13.11.27). Catalysed by 4-hydroxyphenylpyruvate dioxygenase: hpd (PP4_28470).
Phenylacetaldehyde <=> Phenylacetic acid. Phenylacetaldehyde + NAD+ + H2O <=> Phenylacetic acid + NADH + H+ (R02536, EC 1.2.1.39). Catalysed by phenylacetaldehyde dehydrogenase: feaB (PP4_18840), peaE (PP4_23950), peaE (PP4_31370).
2-Phenylacetamide => Phenylacetic acid. 2-Phenylacetamide + H2O <=> Phenylacetic acid + Ammonia (R02540, EC 3.5.1.4). Catalysed by amidase: PP4_24780, PP4_27220, PP4_28770.
L-Phenylalanine => 2-Phenylacetamide. L-Phenylalanine + Oxygen <=> 2-Phenylacetamide + CO2 (R00698, EC 1.11.1.21). Catalysed by catalase-peroxidase: katG (PP4_21250).
L-Phenylalanine => Phenethylamine. L-Phenylalanine <=> Phenethylamine + CO2 (R00699, EC 4.1.1.28). Catalysed by aromatic-L-amino-acid/L-tryptophan decarboxylase: PP4_33460.
Phenethylamine <=> Phenylacetaldehyde. Phenethylamine + Oxygen + H2O <=> Phenylacetaldehyde + Ammonia + Hydrogen peroxide (R02613, EC 1.4.3.4). Catalysed by monoamine oxidase: lao (PP4_19560), PP4_50490.
L-Phenylalanine => L-Tyrosine. Tetrahydrobiopterin + L-Phenylalanine + Oxygen <=> Dihydrobiopterin + L-Tyrosine + H2O (R01795, EC 1.14.16.1). Catalysed by phenylalanine-4-hydroxylase: phhA (PP4_13300).

This pathway is Phenylalanine metabolism - Pseudomonas putida NBRC 14164.
KEGG pathway ppun00360
Class: Metabolism > Amino acid metabolism
